SRR9222249.asm1 (Gibbons-Lab/2021_microbiome_course_data), a genome-scale metabolic model of an organism or community that the file does not name: subsystems with one or two reactions
The model file names no subsystems; reactions are grouped by the subsystem or pathway that their identifiers have in BiGG, VMH, KEGG or MetaCyc, so a group may be only a fragment of its pathway.

1 2 Propanediol Catabolism
1. R Propane 1 2 diol dehydratase
   (R)-Propane-1,2-diol => H2O + Propanal  (cytosol)

Alternate Carbon
1. 1,3-propanediol dehydrogenase
   H+ + L-Lactaldehyde + NADPH <=> 1,3-Propanediol + NADP+  (cytosol)
   Genes: k141_68_114

Glycolysis
1. Dehydrogluconokinase, EC 2.7.1.13
   2-Dehydro-D-gluconate + ATP + 2 H+ => 6-Phospho-2-dehydro-D-gluconate + ADP  (cytosol)
   Genes: k141_61_167
2. Phosphogluconate 2 dehydrogenase, EC 1.1.1.43
   6-Phospho-2-dehydro-D-gluconate + NADPH <=> 6-Phospho-D-gluconate + 2 H+ + NADP+  (cytosol)
   Genes: k141_29_26

Pantothenate and CoA biosynthesis
1. 2-dehydropantoate formaldehyde-lyase (3-methyl-2-oxobutanoate-forming), EC 2.1.2.11, 4.1.2.12
   2-Dehydropantoate <=> 3-Methyl-2-oxobutanoate + Formaldehyde  (cytosol)
   Genes: k141_98_481
2. Pantoate---beta-alanine ligase, EC 6.3.2.1
   Beta-Alanine + ATP + (R)-Pantoate => AMP + H+ + (R)-Pantothenate + Diphosphate  (cytosol)
   Genes: k141_20_37

Ubiquinone and other terpenoid-quinone biosynthesis
1. 2 succinyl 6 hydroxy 2 4 cyclohexadiene 1 carboxylate synthase, EC 2.2.1.9, 2.5.1.64, 4.1.1.71, 4.1.3.-, 4.2.99.20
   2-Oxoglutarate + H+ + Isochorismate <=> 2-Succinyl-6-hydroxy-2,4-cyclohexadiene-1-carboxylate + CO2 + Pyruvate  (cytosol)
   Genes: k141_98_214
2. R05611
   All-trans-Heptaprenyl diphosphate + Isopentenyl diphosphate => All-trans-Octaprenyl diphosphate + Diphosphate  (cytosol)
   Genes: k141_29_39

Urea cycle and metabolism of amino groups
1. 4-Aminobutyraldehyde:NAD+ oxidoreductase, EC 1.2.1.3
   4-Aminobutanal + H2O + NADP+ <=> 4-Aminobutanoate + 2 H+ + NADPH  (cytosol)
   Genes: k141_22_61 or k141_58_81

Cofactor and Prosthetic Group Biosynthesis, Thiamine Metabolism
1. 4 hydroxy benzyl alcohol dehydrogenase
   4-Hydroxy-benzyl alcohol + NAD+ <=> 4-Hydroxybenzaldehyde + H+ + NADH  (cytosol)

PHB byosynthesis
1. Acetoacetyl CoA reductase, EC 1.1.1.36
   Acetoacetyl-CoA + H+ + NADPH <=> (R)-3-Hydroxybutyryl-CoA + NADP+  (cytosol)
   Genes: k141_61_155

Pentose and glucuronate interconversions
1. Alpha-N-arabinofuranosidase
   Alpha-L-Arabinan (3 subunits) + 2 H2O => 3 L-Arabinose  (extracellular space)
   Genes: k141_22_205

Alternate Carbon, Butanediol Metabolism
1. Acetoin dehydrogenase
   R Acetoin + CoA + NAD+ => Acetaldehyde + Acetyl-CoA + H+ + NADH  (cytosol)
   Genes: k141_30_54 and k141_73_125

Pyruvate Met
1. Acylphosphatase (2), EC 3.6.1.7
   Acetyl phosphate + H2O => Acetate + H+ + Phosphate  (cytosol)
   Genes: k141_94_12

Vitamins & Cofactor Biosynthesis
1. MNXR85327, EC 3.5.1.90
   Adenosyl cobinamide + H2O <=> Adenosyl-cobyric acid + 1-Aminopropan-2-ol  (cytosol)
   Genes: k141_98_388

aminophosphonate metabolism
1. 2 aminoethylphosphonate pyruvate transaminase, EC 2.6.1.37
   2-Aminoethylphosphonate + Pyruvate => Phosphonoacetaldehyde + L-Alanine + H+  (cytosol)
   Genes: k141_51_6
2. Phosphonoacetaldehyde hydrolase, EC 3.11.1.1
   Phosphonoacetaldehyde + H2O => Acetaldehyde + Phosphate  (cytosol)
   Genes: k141_51_5 or k141_51_6

Phosphonate and phosphinate metabolism
1. 2 aminoethylphosphonate pyruvate transaminase
   2-Aminoethylphosphonate + Pyruvate <=> L-Alanine + Phosphonoacetaldehyde + H+  (cytosol)
   Genes: k141_51_6
2. Phosphonoacetaldehyde hydrolase
   H2O + Phosphonoacetaldehyde => Acetaldehyde + Phosphate  (cytosol)
   Genes: k141_51_5

Thiamine metabolism
1. 4 amino 5 hydroxymethyl 2 methylpyrimidine synthetase
   5-amino-1-(5-phospho-D-ribosyl)imidazole + 2 H+ => 4-Amino-5-hydroxymethyl-2-methylpyrimidine + Glycolaldehyde + Phosphate  (cytosol)
   Genes: k141_98_295

Coenzymes and prosthetic groups
1. 4 amino 5 hydroxymethyl 2 methylpyrimidine synthetase
   5-amino-1-(5-phospho-D-ribosyl)imidazole + H2O => 4-Amino-5-hydroxymethyl-2-methylpyrimidine + Glycolaldehyde + 0.5 O2 + Phosphate  (cytosol)
   Genes: k141_98_295
2. Biotin synthase, EC 2.8.1.6
   Dethiobiotin + 2 Sulfur => Biotin + Hydrogen sulfide  (cytosol)
   Genes: k141_22_230

Amino acid metabolism: Cysteine and Methionine metabolism
1. O-aceytlhomoserine thiol lyase
   O Acetyl L homoserine + Hydrogen sulfide => Acetate + L-Homocysteine + H+  (cytosol)
   Genes: k141_74_99 or k141_75_30

Purine metabolism (De novo)
1. Phosphoribosylaminoimidazole carboxylase  ATP dependent
   5-amino-1-(5-phospho-D-ribosyl)imidazole + ATP + CO2 + H2O => 5-amino-1-(5-phospho-D-ribosyl)imidazole-4-carboxylate + ADP + 2 H+ + Phosphate  (cytosol)
   Genes: k141_41_102
2. Phosphoribosylamine---glycine ligase, EC 6.3.4.13
   ATP + Glycine + 5-Phospho-beta-D-ribosylamine <=> ADP + N1-(5-Phospho-D-ribosyl)glycinamide + H+ + Phosphate  (cytosol)
   Genes: k141_30_9

IMP Biosynthesis
1. Phosphoribosylaminoimidazole carboxylase, EC 4.1.1.21
   5-amino-1-(5-phospho-D-ribosyl)imidazole + CO2 <=> 5-amino-1-(5-phospho-D-ribosyl)imidazole-4-carboxylate + H+  (cytosol)
   Genes: k141_41_102

Sulfur metabolism
1. Aminoacetaldehyde oxidation
   Aminoacetaldehyde + H2O + NAD+ <=> Glycine + 2 H+ + NADH  (cytosol)
   Genes: k141_22_61
2. Adenosine 5'-phosphosulfate reductase;, EC 1.8.4.10
   Adenosine 5'-phosphosulfate + Reduced thioredoxin => AMP + 2 H+ + Sulfite + Oxidized thioredoxin  (cytosol)
   Genes: k141_96_182

Ubiquinone Biosynthesis
1. S-adenosylmethione:2-demthylmenaquinone methyltransferase (menaquinone 8)
   2-Demethylmenaquinone 8 + S-Adenosyl-L-methionine + H+ => S-Adenosyl-L-homocysteine + Menaquinol 8  (cytosol)
   Genes: k141_22_155

beta-Alanine metabolism
1. B alanine pyruvate aminotransferase, EC 2.6.1.18
   Beta-Alanine + Pyruvate <=> L-Alanine + Malonate semialdehyde  (cytosol)
   Genes: k141_22_229

Urea cycle/amino group metabolism
1. Arginase, EC 3.5.3.1
   L-Arginine + H2O => Ornithine + Urea  (cytosol)
   Genes: k141_17_43

ARG transport
1. Arginine/ornithine antiporter
   L-Arginine [extracellular space] + Ornithine [cytosol] <=> L-Arginine [cytosol] + Ornithine [extracellular space]
   Genes: k141_98_275

Alanine, aspartate and glutamate metabolism
1. Aspartate 4-decarboxylase, EC 4.1.1.12
   L-Aspartate + H+ => L-Alanine + CO2  (cytosol)
   Genes: k141_98_282

Cell Envelope Biosynthesis, Cellulose Metabolism
1. Beta glucosidase  periplasmic
   Cellobiose + H2O => 2 D-Glucose  (periplasm)
   Genes: k141_30_39

Transport of unknown mechanism
1. Release of biotin across the basolatral membrane
   Biotin [cytosol] <=> Biotin [extracellular space]
2. HAMt
   Hydroxylamine [extracellular space] => Hydroxylamine [cytosol]

Alternate Carbon and Nitrogen source, Nucleotide Metabolism
1. Beta ureidopropionase
   3-Ureidoisobutyrate + H2O + 2 H+ => L-3-Amino-isobutanoate + CO2 + Ammonium  (cytosol)

Aromatic Compound degradation
1. Benzaldehyde dehydrogenase, EC 1.2.1.28, 1.2.1.29
   Benzaldehyde + H2O + NAD+ <=> Benzoate + 2 H+ + NADH  (cytosol)
   Genes: k141_22_61
2. 4-hydroxybenzaldehyde dehydrogenase, EC 1.2.1.28, 1.2.1.64
   4-Hydroxybenzaldehyde + H2O + NAD+ <=> 4-Hydroxybenzoate + 2 H+ + NADH  (cytosol)
   Genes: k141_22_61

ROS Detoxification
1. Catalase, EC 1.11.1.21, 1.11.1.6
   2 Hydrogen peroxide => 2 H2O + O2  (cytosol)
   Genes: k141_21_29
2. Superoxide dismutase, EC 1.15.1.1
   2 H+ + 2 Superoxide anion => Hydrogen peroxide + O2  (cytosol)
   Genes: k141_98_147

Other Amino Acid Metabolism
1. Choline dehydrogenase, EC 1.1.1.1
   Choline + NAD+ => Betaine aldehyde + H+ + NADH  (cytosol)
   Genes: k141_68_114

Alternate Carbon and Nitrogen source, D Amino acids Metabolism
1. D Amino acid dehydrogenase  D met
   FAD + H2O + D-Methionine => 2-keto-4-methylthiobutyrate + FADH2 + Ammonium  (cytosol)

Alternate Carbon and Nitrogen source, Ectoine Metabolism
1. DABA aminotransferase
   L-2,4-Diaminobutanoate + 2-Oxoglutarate + H+ <=> L-Aspartate 4-semialdehyde + L-Glutamate  (cytosol)
   Genes: k141_22_229

Pyrimidine Biosynthesis
1. Dihydoorotic acid dehydrogenase, EC 1.3.1.14
   NADH + Orotate + H+ => (S)-Dihydroorotate + NAD+  (cytosol)
   Genes: k141_98_239

Alternate Carbon, Ascorbate and Aldarate Metabolism
1. 2 5 diketo D gluconate reductase
   2,5-diketo-D-gluconate + H+ + NADPH => 2-Dehydro-D-gluconate + NADP+  (cytosol)
   Genes: k141_98_162

Methionine Salvage
1. Enolase-phosphatase E1, EC 3.1.3.77
   2,3-diketo-5-methylthio-1-phosphopentane + H2O => 1,2-Dihydroxy-5-(methylthio)pent-1-en-3-one + Phosphate  (cytosol)

Methane metabolism
1. Formate dehydrogenase, EC 1.2.1.2
   Formate + NAD+ => CO2 + NADH  (cytosol)
   Genes: k141_22_61 or (k141_98_310 and k141_98_311)

Phosphate and sulfur
1. FmnRD dependent monooxygenase  methanesulfonate
   Flavin mononucleotide reduced C17H21N4O9P + Methanesulfonate + O2 => Formaldehyde + FMN C17H19N4O9P + H2O + H+ + Sulfite  (cytosol)

Photosynthesis
1. Ferredoxin---NADP+ reductase, EC 1.18.1.2
   2 Reduced ferredoxin + H+ + NADP+ <=> 2 Oxidized ferredoxin + NADPH  (cytosol)
   Genes: k141_73_124

Oxidoreduction of electron transfer metabolites
1. FNRR3
   Oxidized ferredoxin + Hydrogen => Reduced ferredoxin + 2 H+  (cytosol)
   Genes: k141_67_84 or k141_98_310
2. NADH dehydrogenase (ubiquinone-8 & 3.5 protons), EC 1.6.5.3
   4.5 H+ [cytosol] + NADH [cytosol] + Ubiquinone-8 [cytosol] => 3.5 H+ [extracellular space] + NAD+ [cytosol] + Ubiquinol-8 [cytosol]
   Genes: k141_98_309 and k141_98_310 and k141_98_311

Cholesterol metabolism
1. Farnesyltranstransferase, EC 2.5.1.29
   Farnesyl diphosphate + Isopentenyl diphosphate => Geranylgeranyl diphosphate + Diphosphate  (cytosol)
   Genes: k141_29_39 or k141_74_37 or k141_74_68

Lysine degradation
1. GCDH
   Glutaryl-CoA mitochondria <=> Crotonoyl-CoA + CO2 + H+  (cytosol)

Lysine metabolism
1. 2 Oxoadipatelipoamde 2 oxidoreductase decarboxylating and acceptor succinylating, EC 1.2.4.2
   2 Oxoadipate + H+ + Lipoamide => S-Glutaryldihydrolipoamide + CO2  (cytosol)
   Genes: k141_73_126
2. Glutaryl CoAdihydrolipoamide S succinyltransferase, EC 2.3.1.61
   S-Glutaryldihydrolipoamide + CoA <=> Dihydrolipoamide + Glutaryl-CoA mitochondria  (cytosol)
   Genes: k141_73_126

Glucan Metabolism
1. Glucan hydrolysis by beta-1,4- and beta-1,3 glucosidase
   Beta-1,3/1,4-glucan (Barley, n=4, Glc beta1->3,4 Glc) + 3 H2O => 4 D-Glucose  (cytosol)
   Genes: k141_30_38 or k141_30_46 or k141_58_259
2. Glucan hydrolysis by beta-1,4- and beta-1,3 glucosidase
   Beta-1,3/1,4-glucan (Barley, n=6, Glc beta1->3,4 Glc) + 5 H2O => 6 D-Glucose  (cytosol)
   Genes: k141_30_38 or k141_30_46 or k141_58_259

Photorespiration/Glyoxylate Degredation
1. Gylcine dehydrogenase (deamidating)
   Glyoxylate + H+ + NADH + Ammonium => Glycine + H2O + NAD+  (cytosol)
   Genes: k141_63_121

Calvin cycle/Pentose phosphate pathway
1. Glyoxalase I; Ni-dependent, EC 4.4.1.5
   (R)-S-Lactoylglutathione <=> Reduced glutathione + Methylglyoxal  (cytosol)
   Genes: k141_36_94

Glutathione metabolism
1. Glutathione peridoxase, EC 1.11.1.9
   2 Reduced glutathione + Hydrogen peroxide => Oxidized glutathione + 2 H2O  (cytosol)
   Genes: k141_67_27
2. Glutathione hydralase (periplasmic), EC 3.4.19.13
   Reduced glutathione + H2O => Cys Gly + L-Glutamate  (cytosol)

Hydrogen production
1. Bidirectional [NiFe] Hydrogenase, EC 1.12.1.3, 1.12.1.5
   H+ + NADPH <=> Hydrogen + NADP+  (cytosol)
   Genes: k141_94_17 and k141_98_309 and k141_98_311

Nitrite metabolism
1. Hydroxylamine reductase, EC 1.7.1.10, 1.7.99.1
   2 H+ + Hydroxylamine + NADH <=> H2O + NAD+ + Ammonium  (cytosol)
   Genes: k141_21_7
2. NTRARz
   Nitrate + Reduced thioredoxin => H2O + Nitrite + Oxidized thioredoxin  (cytosol)
   Genes: k141_67_27

Teichoic acid biosynthesis
1. Trans-hexaprenyltranstransferase, EC 2.5.1.-
   All trans Hexaprenyl diphosphate + Isopentenyl diphosphate => All-trans-Heptaprenyl diphosphate + Diphosphate  (cytosol)
   Genes: k141_29_39

Sulfite metabolism
1. 3-Mercaptopyruvate:Cyanide Sulfurtransferase
   Mercaptopyruvate + Sulfite => Pyruvate + Thiosulfate  (cytosol)

Citrate cycle (TCA cycle)
1. Isocitrate dehydrogenase (NAD), EC 1.1.1.286, 1.1.1.41
   Isocitrate + NAD+ <=> 2-Oxoglutarate + CO2 + NADH  (cytosol)
   Genes: k141_98_279

Fatty acid elongation
1. B-ketoacyl synthetase (palmitate, n-C16:0), EC 2.3.1.41, 2.3.1.85
   Acetyl-CoA + 20 H+ + 7 Malonyl CoA + 14 NADPH => 7 CO2 + 8 CoA + 6 H2O + Hexadecanoate (n-C16:0) + 14 NADP+  (cytosol)
   Genes: (k141_51_30 and k141_58_270) or (k141_21_51 and k141_51_30 and k141_61_155) or (k141_20_60 and k141_21_51 and k141_51_30 and k141_58_270 and k141_61_155)

Laminarine Metabolism
1. Laminaribiase
   H2O + Laminaribiose => 2 D-Glucose  (cytosol)
   Genes: k141_30_38 or k141_58_259

Membrane Metabolism
1. MCBTS3
   ATP + (R)-3-Hydroxybutanoate + 2 L-Lysine + 2 NADP+ + 3.5 O2 + Octanoyl-CoA (n-C8:0CoA) + Salicylate + L-Serine => ADP + Carboxymycobactin T (R=8 carbon, final carbon is carboxyl group) + CO2 + CoA + 5 H2O + 2 H+ + 2 NADPH + Phosphate  (cytosol)
   Genes: k141_21_51

Cofactor and Prosthetic Group Biosynthesis, Terpenoid backbone biosynthesis
1. 2-C-methyl-D-erythritol 4-phosphate cytidylyltransferase
   2-C-methyl-D-erythritol 4-phosphate + CTP + H+ => 4-(cytidine 5'-diphospho)-2-C-methyl-D-erythritol + Diphosphate  (cytosol)
   Genes: k141_17_80

Cell Wall/Membrane/Envelope Metabolism
1. Myo-inositol 1-phosphatase
   H2O + 1D-myo-Inositol 1-phosphate => Myo-Inositol + Phosphate  (cytosol)
   Genes: k141_17_38
2. UDP-N-acetylglucosamine 1-carboxyvinyltransferase
   Phosphoenolpyruvate + UDP-N-acetyl-D-glucosamine => Phosphate + UDP-N-acetyl-3-O-(1-carboxyvinyl)-D-glucosamine  (cytosol)
   Genes: k141_63_115

Inositol phosphate metabolism
1. Myo Inositol 1 phosphate synthase, EC 5.5.1.4
   D-Glucose 6-phosphate => 1D-myo-Inositol 1-phosphate  (cytosol)

Cofactor biosynthesis: Folate biosynthesis
1. 5, 10 methylenetetrahydrofolate reductase NADPH, EC 1.5.1.20
   2 H+ + 5,10-Methylenetetrahydrofolate + NADPH => 5-Methyltetrahydrofolate + NADP+  (cytosol)
   Genes: k141_21_68

Other
1. Ammomnium proton dissociation
   H+ + Ammonia <=> Ammonium  (cytosol)
   Genes: none (spontaneous)

Biomass and maintenance functions
1. Nucleoside-triphosphatase (ATP), EC 3.6.1.15, 3.6.1.3, 3.6.1.5, 3.6.1.8, 3.6.3.1, 3.6.3.10, 3.6.3.11, 3.6.3.12, 3.6.3.14, 3.6.3.15, 3.6.3.16, 3.6.3.17, 3.6.3.18, 3.6.3.19, 3.6.3.2, 3.6.3.20, 3.6.3.21, 3.6.3.22, 3.6.3.23, 3.6.3.24, 3.6.3.25, 3.6.3.26, 3.6.3.27, 3.6.3.28, 3.6.3.29, 3.6.3.3, 3.6.3.30, 3.6.3.31, 3.6.3.32, 3.6.3.33, 3.6.3.34, 3.6.3.35, 3.6.3.36, 3.6.3.37, 3.6.3.38, 3.6.3.39, 3.6.3.4, 3.6.3.40, 3.6.3.41, 3.6.3.42, 3.6.3.43, 3.6.3.44, 3.6.3.46, 3.6.3.47, 3.6.3.48, 3.6.3.49, 3.6.3.5, 3.6.3.50, 3.6.3.51, 3.6.3.52, 3.6.3.53, 3.6.3.54, 3.6.3.6, 3.6.3.7, 3.6.3.8, 3.6.3.9, 3.6.4.1, 3.6.4.10, 3.6.4.11, 3.6.4.12, 3.6.4.13, 3.6.4.2, 3.6.4.3, 3.6.4.4, 3.6.4.5, 3.6.4.6, 3.6.4.7, 3.6.4.8, 3.6.4.9
   ATP + H2O => ADP + H+ + Phosphate  (cytosol)
   Genes: k141_22_145 or k141_96_67
2. ATP maintenance requirement, EC 3.6.1.15, 3.6.1.3, 3.6.1.5
   ATP + H2O => ADP + H+ + Phosphate  (cytosol)

Porphyrin and chlorophyll metabolism
1. PC2DHG
   Dihydrosirohydrochlorin + NADP+ => H+ + NADPH + Sirohydrochlorin  (cytosol)
   Genes: k141_98_289

Gluconeogenesis
1. Pyruvate dehydrogenase (lipoamide), EC 1.2.4.1
   H+ + Lipoamide + Pyruvate => S-Acetyldihydrolipoamide + CO2  (cytosol)
   Genes: k141_73_126 or (k141_73_126 and k141_73_87)
2. Pyruvate dehydrogenase (dihydrolipoamide) reversible, EC 2.3.1.12, 2.3.1.168
   S-Acetyldihydrolipoamide + CoA <=> Acetyl-CoA + Dihydrolipoamide  (cytosol)
   Genes: k141_73_126

Inorganic polyphosphates metabolism
1. Polyphosphate utilization  GDP dependent
   47 GDP + Polyphosphate 50 => 47 GTP + Inorganic triphosphate  (cytosol)
   Genes: k141_58_62
2. Polyphosphate kinase  PolyP synthesis
   47 ATP + Inorganic triphosphate <=> 47 ADP + Polyphosphate 50  (cytosol)
   Genes: k141_58_62

CoA Biosynthesis
1. 4'-Phosphopantothenate:L-cysteine ligase, EC 6.3.2.5
   D-4'-Phosphopantothenate + ATP + L-Cysteine => N-((R)-4-Phosphopantothenoyl)-L-cysteine + AMP + H+ + Diphosphate  (cytosol)
   Genes: k141_68_113

Translation
1. Pseudouridylate synthase
   Alpha-D-Ribose 5-phosphate + Uracil => H2O + Pseudouridine 5 phosphate  (cytosol)
   Genes: k141_17_55 or k141_74_126

Pyridoxine Metabolism
1. Pyridoxal oxidase, EC 1.4.3.5
   2 Hydrogen peroxide + Pyridoxamine => 2 H2O + Ammonium + 0.5 O2 + Pyridoxal  (cytosol)
   Genes: k141_22_52

Raffinose Metabolism
1. Raffinose hydrolyzing enzyme, EC 3.2.1.26
   H2O + Raffinose => D-Fructose + Melibiose  (cytosol)
   Genes: k141_96_63

Glycogen and sucrose metabolism
1. Sucrose phosphate synthase, EC 2.4.1.14
   D-Fructose 6-phosphate + UDPglucose => H+ + Sucrose 6-phosphate + UDP  (cytosol)
   Genes: k141_98_84

FUM transport
1. Succinate:fumarate antiporter
   Fumarate [extracellular space] + Succinate [cytosol] <=> Fumarate [cytosol] + Succinate [extracellular space]
   Genes: k141_22_166

Tryptophan metabolism
1. Tryptophan transaminase, EC 2.6.1.27
   2-Oxoglutarate + L-Tryptophan <=> L-Glutamate + Indolepyruvate  (cytosol)
   Genes: k141_96_191 or k141_98_100 or k141_98_374

Aminosugar metabolism
1. UDP-N-acetyl-D-glucosamine 2-epimerase (Hydrolysis), EC 3.2.1.183, 5.1.3.14, 5.1.3.7
   H2O + UDP-N-acetyl-D-glucosamine <=> N-Acetyl-D-mannosamine + H+ + UDP  (cytosol)
   Genes: k141_4_47 or k141_54_6 or k141_61_21 or k141_74_164
2. UDP-N-acetylglucosamine 4-epimerase, EC 5.1.3.2, 5.1.3.7
   UDP-N-acetyl-D-glucosamine <=> UDP-N-acetyl-D-galactosamine  (cytosol)
   Genes: k141_4_47 or k141_63_191 or k141_74_171

Channel-type facilitator
1. Cation Diffusion Facilitator (Cdf) Tcdb:2.A.4.2.3
   Zinc [extracellular space] => Zinc [cytosol]
   Genes: k141_67_39 or k141_73_109 or k141_98_109 or k141_98_221